A KEGG organism pathway
Organism: Mycobacterium tuberculosis variant bovis BCG Mexico (Prokaryotes > Bacteria > Actinomycetota > Mycobacterium) (part 6 of 8)
Genes are placed on KEGG's reference pathway by orthology. The organism may not use every step.

[Further reactions]
L-Arogenate <=> L-Phenylalanine. L-Arogenate <=> L-Phenylalanine + H2O + CO2 (R00691, EC 4.2.1.51). Catalysed by prephenate dehydratase: pheA.
L-Glutamate 5-semialdehyde <=> L-Glutamate. L-Glutamate 5-semialdehyde + NADP+ + H2O <=> L-Glutamate + NADPH + H+ (R13148, EC 1.2.1.88). Catalysed by 1-pyrroline-5-carboxylate dehydrogenase: rocA (BCGMEX_1221).
Hexadecanoic acid <=> Palmitoyl-CoA. ATP + Hexadecanoic acid + CoA <=> AMP + Palmitoyl-CoA + Diphosphate (R01280, EC 6.2.1.3). Catalysed by long-chain-fatty-acid---CoA ligase: fadD15 (BCGMEX_2190); long-chain-fatty-acid---CoA ligase: fadD13 (BCGMEX_3111).
Ubiquinone + NADH + H+ => Ubiquinol + NAD+. Ubiquinone + NADH + H+ + 4 H+ <=> Ubiquinol + NAD+ + 4 H+ (R11945, EC 7.1.1.2). Catalysed by NADH-quinone oxidoreductase subunit A: nuoA (BCGMEX_3165); NADH-quinone oxidoreductase subunit B: nuoB (BCGMEX_3166); NADH-quinone oxidoreductase subunit C: nuoC (BCGMEX_3167); NADH-quinone oxidoreductase subunit D: nuoD (BCGMEX_3168); NADH-quinone oxidoreductase subunit E: nuoE (BCGMEX_3169); NADH-quinone oxidoreductase subunit F: nuoF (BCGMEX_3170); NADH-quinone oxidoreductase subunit G: nuoG (BCGMEX_3171); NADH-quinone oxidoreductase subunit H: nuoH (BCGMEX_3172); NADH-quinone oxidoreductase subunit I: nuoI (BCGMEX_3173); NADH-quinone oxidoreductase subunit J: nuoJ (BCGMEX_3174); NADH-quinone oxidoreductase subunit K: nuoK (BCGMEX_3175); NADH-quinone oxidoreductase subunit L: nuoL (BCGMEX_3176); NADH-quinone oxidoreductase subunit M: nuoM (BCGMEX_3177); NADH-quinone oxidoreductase subunit N: nuoN (BCGMEX_3178).
D-Ribose 5-phosphate <=> 5-Phospho-alpha-D-ribose 1-diphosphate. ATP + D-Ribose 5-phosphate <=> AMP + 5-Phospho-alpha-D-ribose 1-diphosphate (R01049, EC 2.7.6.1). Catalysed by ribose-phosphate pyrophosphokinase: prsA (BCGMEX_1046c).
D-Ribose 5-phosphate + D-Glyceraldehyde 3-phosphate + L-Glutamine <=> Pyridoxal phosphate. D-Ribose 5-phosphate + D-Glyceraldehyde 3-phosphate + L-Glutamine <=> Pyridoxal phosphate + L-Glutamate + 3 H2O + Orthophosphate (R10089, EC 4.3.3.6). Catalysed by pyridoxal 5'-phosphate synthase pdxS subunit: pdxS (BCGMEX_2624c); pyridoxal 5'-phosphate synthase pdxT subunit: pdxT (BCGMEX_2622c).
2-Oxoadipate <=> Glutaryl-CoA. 2-Oxoadipate + CoA + NAD+ <=> Glutaryl-CoA + CO2 + NADH + H+ (R01933, EC 1.2.1.-). Catalysed by dihydrolipoyl dehydrogenase: lpd.
Malonyl-[acyl-carrier protein] + Hexadecanoyl-[acp] <=> 3-Oxostearoyl-[acp]. Hexadecanoyl-[acp] + Malonyl-[acyl-carrier protein] <=> 3-Oxostearoyl-[acp] + Acyl-carrier protein + CO2 (R07762, EC 2.3.1.179, 2.3.1.-). Catalysed by 3-oxoacyl-[acyl-carrier-protein] synthase II: pks6a; fatty acid synthase, bacteria type: fas.
3-Oxostearoyl-[acp] <=> (3R)-3-Hydroxyoctadecanoyl-[acyl-carrier protein]. 3-Oxostearoyl-[acp] + NADPH + H+ <=> (3R)-3-Hydroxyoctadecanoyl-[acyl-carrier protein] + NADP+ (R07763, EC 1.1.1.100, 2.3.1.-). Catalysed by 3-oxoacyl-[acyl-carrier protein] reductase: fabG4, fabG, BCGMEX_3621c; fatty acid synthase, bacteria type: fas.
(3R)-3-Hydroxyoctadecanoyl-[acyl-carrier protein] <=> (2E)-Octadecenoyl-[acp]. (3R)-3-Hydroxyoctadecanoyl-[acyl-carrier protein] <=> (2E)-Octadecenoyl-[acp] + H2O (R07764, EC 2.3.1.-). Catalysed by fatty acid synthase, bacteria type: fas.
(2E)-Octadecenoyl-[acp] <=> Octadecanoyl-[acyl-carrier protein]. (2E)-Octadecenoyl-[acp] + NADH + H+ <=> Octadecanoyl-[acyl-carrier protein] + NAD+ (R07765, EC 2.3.1.-). Catalysed by fatty acid synthase, bacteria type: fas.
Retinol <=> Retinal. Retinol + NAD+ <=> Retinal + NADH + H+ (R02124, EC 1.1.1.1). Catalysed by alcohol dehydrogenase: adhE1 (BCGMEX_0168c), adh (BCGMEX_1554); S-(hydroxymethyl)glutathione dehydrogenase / alcohol dehydrogenase: adhB (BCGMEX_0784c); alcohol dehydrogenase, propanol-preferring: adhA (BCGMEX_1879).
CoA <=> Acyl-carrier protein. CoA + Apo-[acyl-carrier protein] <=> Adenosine 3',5'-bisphosphate + Acyl-carrier protein (R01625, EC 2.7.8.7). Catalysed by holo-[acyl-carrier protein] synthase: acpS (BCGMEX_2536c); enterobactin synthetase component D / holo-[acyl-carrier protein] synthase: BCGMEX_2805c.
Acyl-carrier protein <=> Pantetheine 4'-phosphate. Acyl-carrier protein + H2O <=> Pantetheine 4'-phosphate + Apo-[acyl-carrier protein] (R01623, EC 3.1.4.14). Catalysed by [acyl-carrier-protein] phosphodiesterase: BCGMEX_2806c.
Pantetheine 4'-phosphate <=> Dephospho-CoA. Dephospho-CoA + H2O <=> Pantetheine 4'-phosphate + AMP (R03036, EC 3.6.1.9). Catalysed by nucleoside triphosphate diphosphatase: BCGMEX_1050.
Hexadecanoyl-[acp] <=> Hexadecenoyl-[acyl-carrier protein]. Hexadecanoyl-[acp] + 2 Reduced ferredoxin + Oxygen + 2 H+ <=> Hexadecenoyl-[acyl-carrier protein] + 2 Oxidized ferredoxin + 2 H2O (R08161, EC 1.14.19.2). Catalysed by acyl-[acyl-carrier protein] desaturase: desA1 (BCGMEX_0848c); acyl-[acyl-carrier protein] desaturase: desA2 (BCGMEX_1126).
Hexadecanoyl-[acp] <=> Palmitoyl-CoA. Hexadecanoyl-[acp] + CoA <=> Palmitoyl-CoA + Acyl-carrier protein (R10700, EC 2.3.1.-). Catalysed by fatty acid synthase, bacteria type: fas.
Acetoacetyl-CoA <=> Acetoacetate. Succinyl-CoA + Acetoacetate <=> Succinate + Acetoacetyl-CoA (R00410, EC 2.8.3.5). Catalysed by 3-oxoacid CoA-transferase subunit A: scoA (BCGMEX_2516c); 3-oxoacid CoA-transferase subunit B: scoB (BCGMEX_2515c).
Acetoacetyl-CoA <=> (S)-3-Hydroxybutanoyl-CoA. (S)-3-Hydroxybutanoyl-CoA + NADP+ <=> Acetoacetyl-CoA + NADPH + H+ (R01976, EC 1.1.1.157). Catalysed by 3-hydroxybutyryl-CoA dehydrogenase: fadB2, fadB3.
(S)-3-Hydroxybutanoyl-CoA <=> (R)-3-Hydroxybutanoyl-CoA (R03276, EC 5.1.2.3). Catalysed by 3-hydroxyacyl-CoA dehydrogenase / enoyl-CoA hydratase / 3-hydroxybutyryl-CoA epimerase: fadB.
3-Oxopropanoate <=> beta-Alanine. beta-Alanine + 2-Oxoglutarate <=> 3-Oxopropanoate + L-Glutamate (R00908, EC 2.6.1.19). Catalysed by 4-aminobutyrate aminotransferase / (S)-3-amino-2-methylpropionate transaminase / 5-aminovalerate transaminase: gabT.
Propanoyl-CoA <=> Propanoyl phosphate. Propanoyl-CoA + Orthophosphate <=> Propanoyl phosphate + CoA (R00921, EC 2.3.1.8). Catalysed by phosphate acetyltransferase: pta.
Propanoyl-CoA <=> 2-Methylacetoacetyl-CoA. Propanoyl-CoA + Acetyl-CoA <=> CoA + 2-Methylacetoacetyl-CoA (R00927, EC 2.3.1.16). Catalysed by acetyl-CoA acyltransferase: fadA5, fadA6, ltp1.
Propanoyl-CoA <=> Enzyme N6-(S-propyldihydrolipoyl)lysine. Propanoyl-CoA + Enzyme N6-(dihydrolipoyl)lysine <=> CoA + Enzyme N6-(S-propyldihydrolipoyl)lysine (R10998, EC 2.3.1.168). Catalysed by 2-oxoisovalerate dehydrogenase E2 component (dihydrolipoyl transacylase): pdhC.
2,5-Dichloro-4-oxohex-2-enedioate <=> 2,5-Dichloro-carboxymethylenebut-2-en-4-olide. 2,5-Dichloro-carboxymethylenebut-2-en-4-olide + H2O <=> 2,5-Dichloro-4-oxohex-2-enedioate (R06835, EC 3.1.1.45). Catalysed by carboxymethylenebutenolidase: BCGMEX_2057.
L-Glutamate <=> L-Glutamine. L-Glutamine + H2O <=> L-Glutamate + Ammonia (R00256, EC 3.5.1.2, 6.3.5.5). Catalysed by carbamoyl-phosphate synthase large subunit: carB; carbamoyl-phosphate synthase small subunit: carA; phosphoribosylformylglycinamidine synthase subunit PurQ / glutaminase: purQ.
L-Glutamate <=> D-Glutamate (R00260, EC 5.1.1.3). Catalysed by glutamate racemase: murI (BCGMEX_1372).
2-Oxoglutarate <=> L-Glutamate. 2 L-Glutamate + NADP+ <=> L-Glutamine + 2-Oxoglutarate + NADPH + H+ (R00114, EC 1.4.1.13). Catalysed by glutamate synthase (NADPH) large chain: gltB; glutamate synthase (NADPH) small chain: gltD.
L-Glutamate <=> (S)-1-Pyrroline-5-carboxylate. (S)-1-Pyrroline-5-carboxylate + NAD+ + 2 H2O <=> L-Glutamate + NADH + H+ (R00707, EC 1.2.1.88). Catalysed by 1-pyrroline-5-carboxylate dehydrogenase: rocA.
2-Oxoglutarate <=> L-Glutamate. L-Glutamate + NAD+ + H2O <=> 2-Oxoglutarate + Ammonia + NADH + H+ (R00243, EC 1.4.1.2). Catalysed by glutamate dehydrogenase: gdh (BCGMEX_2487c).
Glycine + 2-Oxoglutarate <=> Glyoxylate + L-Glutamate. Glycine + H2O + Oxygen <=> Glyoxylate + Ammonia + Hydrogen peroxide (R00366, EC 1.4.3.3). Catalysed by D-amino-acid oxidase: aao (BCGMEX_1925c).
L-erythro-4-Hydroxyglutamate <=> L-1-Pyrroline-3-hydroxy-5-carboxylate. L-1-Pyrroline-3-hydroxy-5-carboxylate + NAD+ + 2 H2O <=> L-erythro-4-Hydroxyglutamate + NADH + H+ (R04444, EC 1.2.1.88). Catalysed by 1-pyrroline-5-carboxylate dehydrogenase: rocA.
L-erythro-4-Hydroxyglutamate <=> L-1-Pyrroline-3-hydroxy-5-carboxylate. L-1-Pyrroline-3-hydroxy-5-carboxylate + NADP+ + 2 H2O <=> L-erythro-4-Hydroxyglutamate + NADPH + H+ (R04445, EC 1.2.1.88). Catalysed by 1-pyrroline-5-carboxylate dehydrogenase: rocA.
L-erythro-4-Hydroxyglutamate <=> L-4-Hydroxyglutamate semialdehyde. L-erythro-4-Hydroxyglutamate + NADH + H+ <=> L-4-Hydroxyglutamate semialdehyde + NAD+ + H2O (R05051, EC 1.2.1.88). Catalysed by 1-pyrroline-5-carboxylate dehydrogenase: rocA.
Glyoxylate <=> Glycolate. Glycolate + Acceptor <=> Glyoxylate + Reduced acceptor (R00476, EC 1.1.99.14). Catalysed by glycolate dehydrogenase FAD-linked subunit: BCGMEX_2283.
Pyruvate <=> (S)-Lactate. (S)-Lactate + 2 Ferricytochrome c <=> Pyruvate + 2 Ferrocytochrome c + 2 H+ (R00196, EC 1.1.2.3). Catalysed by L-lactate dehydrogenase (cytochrome): lldD2 (BCGMEX_1889c).
Acetate <=> Acetyl adenylate. ATP + Acetate <=> Diphosphate + Acetyl adenylate (R00316, EC 6.2.1.1). Catalysed by acetyl-CoA synthetase: acs.
Acetyl adenylate <=> Acetyl-CoA. Acetyl adenylate + CoA <=> AMP + Acetyl-CoA (R00236, EC 6.2.1.1). Catalysed by acetyl-CoA synthetase: acs.
Acetaldehyde <=> Acetate. Acetaldehyde + NAD+ + H2O <=> Acetate + NADH + H+ (R00710, EC 1.2.1.3). Catalysed by aldehyde dehydrogenase (NAD+): BCGMEX_0153, BCGMEX_0228c, aldA.
Acetaldehyde <=> Acetate. Acetaldehyde + NADP+ + H2O <=> Acetate + NADPH + H+ (R00711, EC 1.2.1.-). Catalysed by aldehyde dehydrogenase: BCGMEX_0469.
Acetyl phosphate <=> Acetate. Acetyl phosphate + H2O <=> Acetate + Orthophosphate (R00317, EC 3.6.1.7). Catalysed by acylphosphatase: acyP (BCGMEX_2939c).
Pyruvate <=> L-Cysteine. L-Cysteine + H2O <=> Hydrogen sulfide + Pyruvate + Ammonia (R00782, EC 4.4.1.13, 4.4.1.28). Catalysed by cysteine-S-conjugate beta-lyase: BCGMEX_0077, BCGMEX_2298; L-cysteine desulfidase: BCGMEX_3743.
L-Cystine <=> Thiocysteine. L-Cystine + H2O <=> Pyruvate + Ammonia + Thiocysteine (R02408, EC 4.4.1.13). Catalysed by cysteine-S-conjugate beta-lyase: BCGMEX_0077, BCGMEX_2298.
D-Alanine <=> D-Alanyl-D-alanine. ATP + 2 D-Alanine <=> ADP + Orthophosphate + D-Alanyl-D-alanine (R01150, EC 6.3.2.4). Catalysed by D-alanine-D-alanine ligase: ddl (BCGMEX_2998c).
Pyruvate <=> Mercaptopyruvate. Mercaptopyruvate + Thioredoxin <=> Hydrogen sulfide + Pyruvate + Thioredoxin disulfide (R03105, EC 2.8.1.2). Catalysed by thiosulfate/3-mercaptopyruvate sulfurtransferase: cysA2 (BCGMEX_0838c), sseB (BCGMEX_2296), cysA3 (BCGMEX_3139), sseA (BCGMEX_3310).
L-Cysteine + [Enzyme]-cysteine <=> [Enzyme]-S-sulfanylcysteine. [Enzyme]-cysteine + L-Cysteine <=> [Enzyme]-S-sulfanylcysteine + L-Alanine (R07460, EC 2.8.1.7). Catalysed by cysteine desulfurase: iscS (BCGMEX_3045c).
3-Sulfino-L-alanine <=> Hypotaurine. 3-Sulfino-L-alanine <=> Hypotaurine + CO2 (R02466, EC 4.1.1.15). Catalysed by glutamate decarboxylase: gadB.
Taurine <=> L-Cysteate. L-Cysteate <=> Taurine + CO2 (R01682, EC 4.1.1.15). Catalysed by glutamate decarboxylase: gadB.
Phosphoenolpyruvate <=> Pyruvate. Nucleoside triphosphate + Pyruvate <=> NDP + Phosphoenolpyruvate (R02320, EC 2.7.1.40). Catalysed by pyruvate kinase: pykA.
Phosphoenolpyruvate <=> Enolpyruvoyl-2-diphospho-5'-guanosine. Phosphoenolpyruvate + GTP <=> Enolpyruvoyl-2-diphospho-5'-guanosine + Diphosphate (R12646, EC 2.7.7.105). Catalysed by 2-phospho-L-lactate/phosphoenolpyruvate guanylyltransferase: BCGMEX_3000.
Enolpyruvoyl-2-diphospho-5'-guanosine <=> Dehydro coenzyme F420-0. Enolpyruvoyl-2-diphospho-5'-guanosine + 7,8-Didemethyl-8-hydroxy-5-deazariboflavin <=> GMP + Dehydro coenzyme F420-0 (R12648, EC 2.7.8.28). Catalysed by LPPG:FO 2-phospho-L-lactate transferase: cofD.
Dehydro coenzyme F420-0 <=> Coenzyme F420-0. Coenzyme F420-0 + FMN <=> Dehydro coenzyme F420-0 + Reduced FMN (R12720, EC 1.3.8.17). Catalysed by dehydro coenzyme F420 reductase / coenzyme F420-0:L-glutamate ligase / coenzyme F420-1:gamma-L-glutamate ligase: cofE.
Oxaloacetate <=> L-Aspartate. L-Aspartate + H2O + Oxygen <=> Oxaloacetate + Ammonia + Hydrogen peroxide (R00357, EC 1.4.3.16). Catalysed by L-aspartate oxidase: nadB.
2-Oxoglutarate <=> Succinyl-CoA. 2-Oxoglutarate + CoA + NAD+ <=> Succinyl-CoA + CO2 + NADH + H+ (R08549, EC 1.2.1.105). Catalysed by dihydrolipoyl dehydrogenase: lpd; multifunctional 2-oxoglutarate metabolism enzyme: kgd.
D-Glutamate <=> D-Glutamine. D-Glutamine + H2O <=> D-Glutamate + Ammonia (R01579, EC 3.5.1.2). Catalysed by phosphoribosylformylglycinamidine synthase subunit PurQ / glutaminase: purQ.
Lanosterol <=> 4,4-Dimethyl-5alpha-cholesta-8,14,24-trien-3beta-ol. Lanosterol + 6 Reduced ferredoxin + 6 H+ + 3 Oxygen <=> 4,4-Dimethyl-5alpha-cholesta-8,14,24-trien-3beta-ol + Formate + 6 Oxidized ferredoxin + 4 H2O (R12323, EC 1.14.15.36). Catalysed by sterol 14alpha-demethylase: cyp51.
2-Methylpropanoyl-CoA <=> 2-Methylprop-2-enoyl-CoA. 2-Methylpropanoyl-CoA + Acceptor <=> 2-Methylprop-2-enoyl-CoA + Reduced acceptor (R02661, EC 1.3.8.5, 1.3.8.7). Catalysed by acyl-CoA dehydrogenase: fadE1, fadE2, fadE4, fadE13, fadE23; short-chain 2-methylacyl-CoA dehydrogenase: fadE19 (BCGMEX_2512c).
2-Methylprop-2-enoyl-CoA <=> (S)-3-Hydroxyisobutyryl-CoA. 2-Methylprop-2-enoyl-CoA + H2O <=> (S)-3-Hydroxyisobutyryl-CoA (R04224, EC 4.2.1.17). Catalysed by enoyl-CoA hydratase: echA8, echA12, echA14, echA17; 3-hydroxyacyl-CoA dehydrogenase / enoyl-CoA hydratase / 3-hydroxybutyryl-CoA epimerase: fadB.
(S)-3-Hydroxyisobutyrate <=> (S)-Methylmalonate semialdehyde. (S)-3-Hydroxyisobutyrate + NAD+ <=> (S)-Methylmalonate semialdehyde + NADH + H+ (R05066, EC 1.1.1.31). Catalysed by 3-hydroxyisobutyrate dehydrogenase: mmsB (BCGMEX_0773c).
(S)-Methylmalonate semialdehyde <=> Propanoyl-CoA. (S)-Methylmalonate semialdehyde + CoA + NAD+ <=> Propanoyl-CoA + CO2 + NADH + H+ (R00935, EC 1.2.1.27). Catalysed by malonate-semialdehyde dehydrogenase (acetylating) / methylmalonate-semialdehyde dehydrogenase: mmsA.
(S)-Methylmalonate semialdehyde <=> Methylmalonate. (S)-Methylmalonate semialdehyde + NAD+ + H2O <=> Methylmalonate + NADH + H+ (R03869, EC 1.2.1.3). Catalysed by aldehyde dehydrogenase (NAD+): BCGMEX_0153, BCGMEX_0228c, aldA.
(S)-Methylmalonate semialdehyde <=> L-3-Aminoisobutanoate. L-3-Aminoisobutanoate + 2-Oxoglutarate <=> (S)-Methylmalonate semialdehyde + L-Glutamate (R04188, EC 2.6.1.22). Catalysed by 4-aminobutyrate aminotransferase / (S)-3-amino-2-methylpropionate transaminase / 5-aminovalerate transaminase: gabT.
2-Methylpropanoyl-CoA <=> [Dihydrolipoyllysine-residue (2-methylpropanoyl)transferase] S-(2-methylpropanoyl)dihydrolipoyllysine. 2-Methylpropanoyl-CoA + Enzyme N6-(dihydrolipoyl)lysine <=> CoA + [Dihydrolipoyllysine-residue (2-methylpropanoyl)transferase] S-(2-methylpropanoyl)dihydrolipoyllysine (R02662, EC 2.3.1.168). Catalysed by 2-oxoisovalerate dehydrogenase E2 component (dihydrolipoyl transacylase): pdhC.
2-Phenylacetamide <=> Phenylacetic acid. 2-Phenylacetamide + H2O <=> Phenylacetic acid + Ammonia (R02540, EC 3.5.1.4). Catalysed by amidase: amiB2 (BCGMEX_1294), amiA2 (BCGMEX_2366), amiC (BCGMEX_2904c), BCGMEX_3196, amiD (BCGMEX_3444).
L-Phenylalanine <=> 2-Phenylacetamide. L-Phenylalanine + Oxygen <=> 2-Phenylacetamide + CO2 (R00698, EC 1.11.1.21). Catalysed by catalase-peroxidase: katG (BCGMEX_1928c).
Mandelonitrile <=> Prunasin. Prunasin + H2O <=> Mandelonitrile + D-Glucose (R02558, EC 3.2.1.21). Catalysed by beta-glucosidase: bglS (BCGMEX_0192).
Prunasin <=> Amygdalin. Prunasin + D-Glucose <=> Amygdalin + H2O (R02985, EC 3.2.1.21). Catalysed by beta-glucosidase: bglS.
Quercetin <=> Isoquercitrin. Isoquercitrin + H2O <=> Quercetin + beta-D-Glucose (R13065, EC 3.2.1.21). Catalysed by beta-glucosidase: bglS.
4-Coumaryl alcohol <=> p-Hydroxyphenyl lignin (R04007, EC 1.11.1.21). Catalysed by catalase-peroxidase: katG.
Coniferyl alcohol <=> Guaiacyl lignin (R02596, EC 1.11.1.21). Catalysed by catalase-peroxidase: katG.
Sinapyl alcohol <=> Syringyl lignin (R03919, EC 1.11.1.21). Catalysed by catalase-peroxidase: katG.
Itaconate <=> Itaconyl-CoA. ATP + Itaconate + CoA <=> ADP + Orthophosphate + Itaconyl-CoA (R02404, EC 6.2.1.5). Catalysed by succinyl-CoA synthetase alpha subunit: sucD; succinyl-CoA synthetase beta subunit: sucC.
D-Fructose 6-phosphate <=> D-Fructose 1,6-bisphosphate. Diphosphate + D-Fructose 6-phosphate <=> Orthophosphate + D-Fructose 1,6-bisphosphate (R00764, EC 2.7.1.90). Catalysed by ATP-dependent phosphofructokinase / diphosphate-dependent phosphofructokinase: pfkA.
GTP <=> GMP. GTP + H2O <=> GMP + Diphosphate (R00426, EC 3.6.1.9). Catalysed by nucleoside triphosphate diphosphatase: BCGMEX_1050.
GTP <=> Guanosine 3'-diphosphate 5'-triphosphate. ATP + GTP <=> AMP + Guanosine 3'-diphosphate 5'-triphosphate (R00429, EC 2.7.6.5). Catalysed by GTP diphosphokinase / guanosine-3',5'-bis(diphosphate) 3'-diphosphatase: relA (BCGMEX_2599c).
Guanosine 3'-diphosphate 5'-triphosphate <=> Guanosine 3',5'-bis(diphosphate). Guanosine 3'-diphosphate 5'-triphosphate + H2O <=> Guanosine 3',5'-bis(diphosphate) + Orthophosphate (R03409, EC 3.6.1.11, 3.6.1.40). Catalysed by exopolyphosphatase / guanosine-5'-triphosphate,3'-diphosphate pyrophosphatase: BCGMEX_0509, BCGMEX_1055.
Guanosine 3',5'-bis(diphosphate) <=> GDP. Guanosine 3',5'-bis(diphosphate) + H2O <=> GDP + Diphosphate (R00336, EC 3.1.7.2). Catalysed by GTP diphosphokinase / guanosine-3',5'-bis(diphosphate) 3'-diphosphatase: relA.
GDP <=> GTP. GTP + Pyruvate <=> GDP + Phosphoenolpyruvate (R00430, EC 2.7.1.40). Catalysed by pyruvate kinase: pykA.
GTP <=> 3',5'-Cyclic GMP. GTP <=> 3',5'-Cyclic GMP + Diphosphate (R00434, EC 4.6.1.1). Catalysed by adenylate cyclase: BCGMEX_1295, cya (BCGMEX_1635c), BCGMEX_3701.
Guanosine <=> Guanine. Guanosine + H2O <=> Guanine + D-Ribose (R01677, EC 3.2.2.1). Catalysed by purine nucleosidase: iunH (BCGMEX_3460).
Guanine <=> GMP. GMP + Diphosphate <=> Guanine + 5-Phospho-alpha-D-ribose 1-diphosphate (R01229, EC 2.4.2.8). Catalysed by hypoxanthine phosphoribosyltransferase: hpt (BCGMEX_3680c).
Xanthosine <=> Xanthine. Xanthosine + H2O <=> Xanthine + D-Ribose (R02143, EC 3.2.2.1). Catalysed by purine nucleosidase: iunH.
Xanthine <=> Xanthosine 5'-phosphate. Xanthosine 5'-phosphate + Diphosphate <=> Xanthine + 5-Phospho-alpha-D-ribose 1-diphosphate (R02142, EC 2.4.2.8). Catalysed by hypoxanthine phosphoribosyltransferase: hpt.
Xanthosine <=> Xanthine. Xanthosine + Orthophosphate <=> Xanthine + alpha-D-Ribose 1-phosphate (R02297, EC 2.4.2.1). Catalysed by purine-nucleoside phosphorylase: deoD.
1,7-Dimethylxanthine <=> 5-Acetylamino-6-formylamino-3-methyluracil (R07940, EC 2.3.1.5). Catalysed by arylamine N-acetyltransferase: nat (BCGMEX_3628c).
dGTP <=> dGMP. dGTP + H2O <=> dGMP + Diphosphate (R01855, EC 3.6.1.-). Catalysed by XTP/dITP diphosphohydrolase: BCGMEX_1375.
dGTP <=> Deoxyguanosine. dGTP + H2O <=> Deoxyguanosine + Triphosphate (R01856, EC 3.1.5.1). Catalysed by dGTPase: dgt (BCGMEX_2356c).
Deoxyguanosine <=> Guanine. Deoxyguanosine + Orthophosphate <=> Guanine + 2-Deoxy-D-ribose 1-phosphate (R01969, EC 2.4.2.1). Catalysed by purine-nucleoside phosphorylase: deoD.
Dihydrofolate <=> Folate. Dihydrofolate + NAD+ <=> Folate + NADH + H+ (R02235, EC 1.5.1.3). Catalysed by dihydrofolate reductase: dfrA.
Folate <=> Tetrahydrofolate. Tetrahydrofolate + 2 NAD+ <=> Folate + 2 NADH + 2 H+ (R00937, EC 1.5.1.3). Catalysed by dihydrofolate reductase: dfrA.
Tetrahydrofolate <=> 10-Formyltetrahydrofolate. 10-Formyltetrahydrofolate + H2O <=> Formate + Tetrahydrofolate (R00944, EC 3.5.1.10). Catalysed by formyltetrahydrofolate deformylase: purU (BCGMEX_2980).
Folinic acid <=> 5,10-Methenyltetrahydrofolate. ATP + Folinic acid + H+ <=> ADP + Orthophosphate + 5,10-Methenyltetrahydrofolate (R02301, EC 6.3.3.2). Catalysed by 5-formyltetrahydrofolate cyclo-ligase: BCGMEX_1019c.
Tetrahydrofolate <=> 10-Formyltetrahydrofolate. L-Methionyl-tRNA + 10-Formyltetrahydrofolate <=> Tetrahydrofolate + N-Formylmethionyl-tRNA (R03940, EC 2.1.2.9). Catalysed by methionyl-tRNA formyltransferase: fmt (BCGMEX_1439).
Tetrahydrofolate <=> 5,10-Methenyltetrahydrofolate. 5'-Phosphoribosylglycinamide + 5,10-Methenyltetrahydrofolate + H2O <=> 5'-Phosphoribosyl-N-formylglycinamide + Tetrahydrofolate (R04326, EC 2.1.2.2). Catalysed by phosphoribosylglycinamide formyltransferase 1: purN.
Folate <=> Tetrahydrofolate. Tetrahydrofolate + 2 NADP+ <=> Folate + 2 NADPH + 2 H+ (R00940, EC 1.5.1.3). Catalysed by dihydrofolate reductase: dfrA.
Dihydrofolate <=> Folate. Dihydrofolate + NADP+ <=> Folate + NADPH + H+ (R02236, EC 1.5.1.3). Catalysed by dihydrofolate reductase: dfrA.
L-Methionine <=> Methanethiol. O-Acetyl-L-homoserine + Methanethiol <=> L-Methionine + Acetate (R00651, EC 2.5.1.49). Catalysed by O-acetylhomoserine (thiol)-lyase: metC (BCGMEX_3408).
Thiosulfate <=> Sulfite. Thiosulfate + Cyanide ion <=> Sulfite + Thiocyanate (R01931, EC 2.8.1.1). Catalysed by thiosulfate/3-mercaptopyruvate sulfurtransferase: cysA2, sseB, cysA3, sseA.
Adenylyl sulfate <=> P1,P4-Bis(5'-adenosyl)tetraphosphate. Adenylyl sulfate + ATP <=> Sulfate + P1,P4-Bis(5'-adenosyl)tetraphosphate (R01618, EC 2.7.7.53). Catalysed by ATP adenylyltransferase: BCGMEX_2631c.
AMP <=> Adenosine. ATP + Adenosine <=> ADP + AMP (R00185, EC 2.7.1.20). Catalysed by adenosine kinase: adoK (BCGMEX_2205c).
Adenosine <=> Adenine. Adenosine + H2O <=> Adenine + D-Ribose (R01245, EC 3.2.2.1). Catalysed by purine nucleosidase: iunH.
Adenosine <=> Adenine. Adenosine + Orthophosphate <=> Adenine + alpha-D-Ribose 1-phosphate (R01561, EC 2.4.2.1). Catalysed by purine-nucleoside phosphorylase: deoD; purine-nucleoside/S-methyl-5'-thioadenosine phosphorylase / adenosine deaminase: yfiH.
AMP <=> Adenine. AMP + Diphosphate <=> Adenine + 5-Phospho-alpha-D-ribose 1-diphosphate (R00190, EC 2.4.2.7). Catalysed by adenine phosphoribosyltransferase: apt (BCGMEX_2600c).
P1,P4-Bis(5'-adenosyl)tetraphosphate <=> ADP. ADP + ATP <=> Orthophosphate + P1,P4-Bis(5'-adenosyl)tetraphosphate (R00126, EC 2.7.7.53). Catalysed by ATP adenylyltransferase: BCGMEX_2631c.
ATP <=> AMP. ATP + H2O <=> AMP + Diphosphate (R00087, EC 3.6.1.9). Catalysed by nucleoside triphosphate diphosphatase: BCGMEX_1050.
ATP <=> 3',5'-Cyclic AMP. ATP <=> 3',5'-Cyclic AMP + Diphosphate (R00089, EC 4.6.1.1). Catalysed by adenylate cyclase: BCGMEX_1295, cya, BCGMEX_3701.
3',5'-Cyclic AMP <=> AMP. 3',5'-Cyclic AMP + H2O <=> AMP (R00191, EC 3.1.4.53). Catalysed by 3',5'-cyclic-AMP phosphodiesterase: BCGMEX_0828.
dATP <=> dADP. dATP + Pyruvate <=> dADP + Phosphoenolpyruvate (R01138, EC 2.7.1.40). Catalysed by pyruvate kinase: pykA.
dADP <=> dAMP. ATP + dAMP <=> ADP + dADP (R01547, EC 2.7.4.3). Catalysed by adenylate kinase: adk.
Deoxyadenosine <=> Deoxyinosine. Deoxyadenosine + H2O <=> Deoxyinosine + Ammonia (R02556, EC 3.5.4.4). Catalysed by adenosine deaminase: add.
Deoxyadenosine <=> Adenine. Deoxyadenosine + Orthophosphate <=> Adenine + 2-Deoxy-D-ribose 1-phosphate (R02557, EC 2.4.2.1). Catalysed by purine-nucleoside phosphorylase: deoD.
Sulfite <=> Sulfate. Sulfite + Oxygen + H2O <=> Sulfate + Hydrogen peroxide (R00533, EC 1.8.3.1). Catalysed by sulfite oxidase: BCGMEX_1768.
Methanethiol <=> Dimethyl sulfide. S-Adenosyl-L-methionine + Methanethiol <=> S-Adenosyl-L-homocysteine + Dimethyl sulfide (R11546, EC 2.1.1.334). Catalysed by methanethiol S-methyltransferase: BCGMEX_3265c.
Cob(I)yrinate a,c diamide <=> Adenosyl cobyrinate a,c diamide. Cob(I)yrinate a,c diamide + ATP <=> Adenosyl cobyrinate a,c diamide + Triphosphate (R05220, EC 2.5.1.17). Catalysed by cob(I)alamin adenosyltransferase: BCGMEX_1347c; cob(I)alamin adenosyltransferase: cobO.
1-(5'-Phosphoribosyl)-5-amino-4-imidazolecarboxamide <=> 5-Amino-4-imidazolecarboxyamide. 1-(5'-Phosphoribosyl)-5-amino-4-imidazolecarboxamide + Diphosphate <=> 5-Amino-4-imidazolecarboxyamide + 5-Phospho-alpha-D-ribose 1-diphosphate (R04378, EC 2.4.2.7). Catalysed by adenine phosphoribosyltransferase: apt.
Inosine <=> Hypoxanthine. Inosine + H2O <=> Hypoxanthine + D-Ribose (R01770, EC 3.2.2.1). Catalysed by purine nucleosidase: iunH.
Hypoxanthine <=> Deoxyinosine. Deoxyinosine + Orthophosphate <=> Hypoxanthine + 2-Deoxy-D-ribose 1-phosphate (R02748, EC 2.4.2.1). Catalysed by purine-nucleoside phosphorylase: deoD.
IMP <=> Hypoxanthine. IMP + Diphosphate <=> Hypoxanthine + 5-Phospho-alpha-D-ribose 1-diphosphate (R01132, EC 2.4.2.8). Catalysed by hypoxanthine phosphoribosyltransferase: hpt.
IMP <=> GMP. IMP + Ammonia + NADP+ <=> GMP + NADPH + H+ (R01134, EC 1.7.1.7). Catalysed by GMP reductase: guaB1 (BCGMEX_1860c).
Dimethylallyl diphosphate <=> tRNA containing 6-isopentenyladenosine. Dimethylallyl diphosphate + tRNA adenine <=> Diphosphate + tRNA containing 6-isopentenyladenosine (R01122, EC 2.5.1.75). Catalysed by tRNA dimethylallyltransferase: miaA (BCGMEX_2733c).
3-Methyl-2-oxobutanoic acid <=> L-Valine. L-Valine + Pyruvate <=> 3-Methyl-2-oxobutanoic acid + L-Alanine (R01215, EC 2.6.1.66). Catalysed by alanine-synthesizing transaminase: aspC.
3-Methyl-2-oxobutanoic acid <=> [Dihydrolipoyllysine-residue (2-methylpropanoyl)transferase] S-(2-methylpropanoyl)dihydrolipoyllysine. 3-Methyl-2-oxobutanoic acid + Enzyme N6-(lipoyl)lysine <=> [Dihydrolipoyllysine-residue (2-methylpropanoyl)transferase] S-(2-methylpropanoyl)dihydrolipoyllysine + CO2 (R01701, EC 1.2.4.4). Catalysed by 2-oxoisovalerate dehydrogenase E1 component subunit alpha: pdhA; 2-oxoisovalerate dehydrogenase E1 component subunit beta: pdhB.
2-Oxobutanoate <=> 2-(alpha-Hydroxypropyl)thiamine diphosphate. 2-Oxobutanoate + Thiamin diphosphate <=> 2-(alpha-Hydroxypropyl)thiamine diphosphate + CO2 (R10996, EC 1.2.4.4). Catalysed by 2-oxoisovalerate dehydrogenase E1 component subunit alpha: pdhA; 2-oxoisovalerate dehydrogenase E1 component subunit beta: pdhB.
2-(alpha-Hydroxypropyl)thiamine diphosphate <=> Enzyme N6-(S-propyldihydrolipoyl)lysine. 2-(alpha-Hydroxypropyl)thiamine diphosphate + Enzyme N6-(lipoyl)lysine <=> Enzyme N6-(S-propyldihydrolipoyl)lysine + Thiamin diphosphate (R10997, EC 1.2.4.4). Catalysed by 2-oxoisovalerate dehydrogenase E1 component subunit alpha: pdhA; 2-oxoisovalerate dehydrogenase E1 component subunit beta: pdhB.
(S)-3-Methyl-2-oxopentanoic acid <=> [Dihydrolipoyllysine-residue (2-methylpropanoyl)transferase] S-(2-methylbutanoyl)dihydrolipoyllysine. (S)-3-Methyl-2-oxopentanoic acid + Enzyme N6-(lipoyl)lysine <=> [Dihydrolipoyllysine-residue (2-methylpropanoyl)transferase] S-(2-methylbutanoyl)dihydrolipoyllysine + CO2 (R04225, EC 1.2.4.4). Catalysed by 2-oxoisovalerate dehydrogenase E1 component subunit alpha: pdhA; 2-oxoisovalerate dehydrogenase E1 component subunit beta: pdhB.
(S)-2-Methylbutanoyl-CoA <=> [Dihydrolipoyllysine-residue (2-methylpropanoyl)transferase] S-(2-methylbutanoyl)dihydrolipoyllysine. (S)-2-Methylbutanoyl-CoA + Enzyme N6-(dihydrolipoyl)lysine <=> CoA + [Dihydrolipoyllysine-residue (2-methylpropanoyl)transferase] S-(2-methylbutanoyl)dihydrolipoyllysine (R03174, EC 2.3.1.168). Catalysed by 2-oxoisovalerate dehydrogenase E2 component (dihydrolipoyl transacylase): pdhC.
D-Fructose 1-phosphate <=> Glycerone phosphate. D-Fructose 1-phosphate <=> Glycerone phosphate + D-Glyceraldehyde (R02568, EC 4.1.2.13). Catalysed by fructose-bisphosphate aldolase, class II: fba.
beta-D-Glucose <=> beta-D-Glucose 6-phosphate. ATP + beta-D-Glucose <=> ADP + beta-D-Glucose 6-phosphate (R01600, EC 2.7.1.2). Catalysed by glucokinase: BCGMEX_0670.
beta-D-Glucose <=> beta-D-Glucose 6-phosphate. Polyphosphate + beta-D-Glucose <=> Polyphosphate + beta-D-Glucose 6-phosphate (R02187, EC 2.7.1.63). Catalysed by polyphosphate glucokinase: ppgK.
CTP <=> CMP. CTP + H2O <=> CMP + Diphosphate (R00515, EC 3.6.1.9, 3.6.1.-). Catalysed by nucleoside triphosphate diphosphatase: BCGMEX_1050; nucleoside triphosphate pyrophosphatase: BCGMEX_3309.
Cytidine <=> Uridine. Cytidine + H2O <=> Uridine + Ammonia (R01878, EC 3.5.4.5). Catalysed by cytidine deaminase: cdd (BCGMEX_3379c).
CDP <=> CMP. ATP + CMP <=> ADP + CDP (R00512, EC 2.7.4.25). Catalysed by CMP/dCMP kinase: cmk (BCGMEX_1723).
dCTP <=> dUTP. dCTP + H2O <=> dUTP + Ammonia (R02325, EC 3.5.4.13). Catalysed by dCTP deaminase: dcd (BCGMEX_0331).
dUDP <=> dUMP. ATP + dUMP <=> ADP + dUDP (R02098, EC 2.7.4.9). Catalysed by dTMP kinase: tmk.
(S)-5-Amino-3-oxohexanoic acid <=> L-3-Aminobutyryl-CoA. (S)-5-Amino-3-oxohexanoic acid + Acetyl-CoA <=> L-3-Aminobutyryl-CoA + Acetoacetate (R10564, EC 2.3.1.247). Catalysed by 3-keto-5-aminohexanoate cleavage enzyme: BCGMEX_1729.
D-Proline <=> 1-Pyrroline-2-carboxylate. D-Proline + Oxygen <=> 1-Pyrroline-2-carboxylate + Hydrogen peroxide (R02894, EC 1.4.3.3). Catalysed by D-amino-acid oxidase: aao.

Name of this pathway: Metabolic pathways - Mycobacterium tuberculosis variant bovis BCG Mexico
KEGG pathway mbm01100
